One subsystem of Path2Models BMID000000141518, a genome-scale metabolic model of Paenibacillus mucilaginosus (strain KNP414): 6 reactions.
The model assigns no subsystems; reactions are grouped by the KEGG pathway of their KEGG reaction, so a group may be only a fragment of its pathway. Arrows are two-way because the pipeline did not curate directions.

reaction | equation | compartment | EC | gene rule | PMID
4,5:9,10-diseco-3-hydroxy-5,9,17-trioxoandrosta-1(10),2-diene-4-oate hydrolase ( (2Z,4Z)-2-hydroxyhexa-2,4-dienoate-forming) | H2O + 3-Hydroxy-5,9,17-trioxo-4,5:9,10-disecoandrosta-1(10),2-dien-4-oate ⇌ H(+) + 2-Hydroxy-cis-hex-2,4-dienoate + 9,17-dioxo-1,2,3,4,10,19-hexanorandrostan-5-oate | intracellular | 3.7.1.17 | - | -
3,4-Dihydroxy-9,10-secoandrosta-1,3,5(10)-triene-9,17-dione:oxygen 4,5-oxidoreductase (decyclizing) | H(+) + 3-Hydroxy-5,9,17-trioxo-4,5:9,10-disecoandrosta-1(10),2-dien-4-oate ⇌ 3,4-dihydroxy-9,10-secoandrosta-1,3,5(10)-triene-9,17-dione + dioxygen | intracellular | 1.13.11.25 | - | -
3-hydroxy-9,10-secoandrosta-1,3,5(10)-triene-9,17-dione,FMNH2:oxygen oxidoreductase | H(+) + H2O + 3,4-dihydroxy-9,10-secoandrosta-1,3,5(10)-triene-9,17-dione + flavin mononucleotide ⇌ FMNH2 + dioxygen + 3-hydroxy-9,10-secoandrosta-1,3,5(10)-triene-9,17-dione | intracellular | 1.14.14.12 | - | -
R09885 | 3-hydroxy-9,10-secoandrosta-1,3,5(10)-triene-9,17-dione ⇌ 9alpha-hydroxyandrosta-1,4-diene-3,17-dione | intracellular | - | - | -
androsta-1,4-diene-3,17-dione,NADH:oxygen oxidoreductase (9alpha-hydroxylating) | H2O + 9alpha-hydroxyandrosta-1,4-diene-3,17-dione + NAD(+) ⇌ H(+) + NADH(2-) + androsta-1,4-diene-3,17-dione + dioxygen | intracellular | 1.14.13.142 | - | -
androstenedione:acceptor Delta1-oxidoreductase | androstenedione + an oxidized electron acceptor ⇌ AH2 + androsta-1,4-diene-3,17-dione | intracellular | 1.3.99.4 | - | -

Subsystem: Steroid degradation